mbry_add_from_modelseed_222 (xinlia/BuildGEM): Chlorocyclohexane and chlorobenzene degradation
Organism: Methylocystis bryophila
7 reactions.
The model file names no subsystems; reactions are grouped by the subsystem or pathway that their identifiers have in BiGG, VMH, KEGG or MetaCyc, so a group may be only a fragment of its pathway.

reaction | equation | compartment | EC | gene rule | PMID
rxn04653_c0: 4-carboxymethylenebut-2-en-4-olide lactonohydrolase | trans-4-Carboxymethylenebut-2-en-4-olide + H2O → Maleylacetate + H+ | cytosol | 3.1.1.45 | - | -
rxn03599_c0: Chloroacetic acid halidohydrolase | Chloroacetic acid + H2O → Cl- + Glycolate + H+ | cytosol | 3.8.1.2, 3.8.1.3 | - | -
rxn04650_c0: 4-carboxymethylenebut-2-en-4-olide lactonohydrolase | 2,5-Dichloro-carboxymethylenebut-2-en-4-olide + H2O → 2,5-Dichloro-4-oxohex-2-enedioate + H+ | cytosol | 3.1.1.45 | - | -
rxn02747_c0: 4-Carboxymethylenebut-2-en-4-olide lactonohydrolase | 4-Carboxymethylenebut-2-en-4-olide + H2O → H+ + Maleylacetate | cytosol | 3.1.1.45 | - | -
rxn03801_c0: rxn03801 | cis-2-Chlorodienelactone + H2O → 2-Chloromaleylacetate + H+ | cytosol | 3.1.1.45 | - | -
rxn03800_c0: Protoanemonin lactonohydrolase | Protoanemonin + H2O → cis-Acetylacrylate + H+ | cytosol | 3.1.1.45 | - | -
rxn15998_c0: 2,3,5-trichlorodienelactone lactonohydrolase | 2,3,5-Trichlorodienelactone + H2O → 2,3,5-Trichloromaleylacetate + H+ | cytosol | 3.1.1.45 | - | -